28137.14 (emmamglass/PATHGENN): Starch and sucrose metabolism
Organism: Prevotella veroralis
8 reactions and 11 genes.
The model file names no subsystems; reactions are grouped by the subsystem or pathway that their identifiers have in BiGG, VMH, KEGG or MetaCyc, so a group may be only a fragment of its pathway.
Gene identifiers with a prefix, such as pdn:HMPREF9137_0726, appear to be sequence matches in KEGG and can belong to other species.

1. 1,4-alpha-D-Glucan:orthophosphate alpha-D-glucosyltransferase (rxn31426_c), EC 2.4.1.1
   Glucose-1-phosphate + Amylose ⇌ Starch + Phosphate  (cytosol)
   Genes: pdn:HMPREF9137_0726 or pje:CRM71_07830 or pmz:HMPREF0659_A5154 or osp:Odosp_0296

2. Udp-Glucuronate Decarboxylase (rxn32978_c), EC 4.1.1.35
   UDPglucuronate + H+ → UDP-xylose + CO2  (cytosol)
   Genes: pfus:ADJ77_05215

3. beta-D-Glucose 1-phosphate 1,6-phosphomutase (rxn01967_c), EC 5.4.2.6
   beta-D-Glucose 1-phosphate ⇌ beta-D-Glucose 6-phosphate  (cytosol)
   Genes: peo:AS203_06720 or pdn:HMPREF9137_1697

4. D-Glucoside glucohydrolase (rxn06403_c), EC 3.2.1.21
   D-Glucoside + H2O ⇌ ROH + D-Glucose  (cytosol)
   Genes: bcel:BcellWH2_02034

5. Cellobiose Glucohydrolase (rxn33580_c), EC 3.2.1.21
   CELB + H2O ⇌ 2 beta-D-Glucose  (cytosol)
   Genes: bcel:BcellWH2_02034

6. Beta-Fructofuranosidase (rxn30018_c), EC 3.2.1.26
   6-Phosphosucrose + H2O ⇌ D-glucose-6-phosphate + D-Fructose  (cytosol)
   Genes: pje:CRM71_00525

7. R06088 (rxn28256_c), EC 3.2.1.20, 3.2.1.26, 3.2.1.48
   H2O + Sucrose ⇌ ALPHA-D-GLUCOSE + FRUCTOSE  (cytosol)
   Genes: pje:CRM71_00525

8. Hexokinase (rxn38344_c), EC 2.7.1.1, 2.7.1.4
   FRUCTOSE + ATP ⇌ ADP + H+ + 6-O-phosphonato-beta-D-fructofuranose  (cytosol)
   Genes: pdn:HMPREF9137_0674 or pfus:ADJ77_05985

Genes: pdn:HMPREF9137_0674, pfus:ADJ77_05985, pdn:HMPREF9137_0726, pje:CRM71_07830, pmz:HMPREF0659_A5154, osp:Odosp_0296, pfus:ADJ77_05215, peo:AS203_06720, pdn:HMPREF9137_1697, bcel:BcellWH2_02034, pje:CRM71_00525